Starch and sucrose metabolism in an organism or community that the file does not name
Subsystem of BovataMiyake (maureencarey/paradigm), a genome-scale metabolic model of an organism or community that the file does not name. It holds 3 reactions and 3 genes.
The model file names no subsystems; reactions are grouped by the subsystem or pathway that their identifiers have in BiGG, VMH, KEGG or MetaCyc, so a group may be only a fragment of its pathway.

reaction | equation | compartment | EC | gene rule | PMID
ABFPT: ATP:D-fructose 6-phosphotransferase | ATP + Beta-D-fructose → ADP + Beta-D-Fructose 6-phosphate + H+ | cytoplasm | 2.7.1.1, 2.7.1.4 | BOVATA_026350-t37_1-p1 or BOVATA_041300-t37_1-p1 | -
GGPS: Glucosylglycerol-phosphate synthase | ADPglucose + Glycerol 3-phosphate → ADP + 2-(beta-D-Glucosyl)-sn-glycerol 3-phosphate + H+ | cytoplasm | 2.4.1.213 | BOVATA_014320-t37_1-p1 | -
UG6PGT: UDPglucose:D-glucose-6-phosphate 1-alpha-D-glucosyltransferase | Alpha-D-glucose 6 phosphate + UDPglucose → H+ + Alpha,alpha'-Trehalose 6-phosphate + UDP | cytoplasm | 2.4.1.15 | BOVATA_014320-t37_1-p1 | -

Genes: BOVATA_026350-t37_1-p1, BOVATA_041300-t37_1-p1, BOVATA_014320-t37_1-p1